One subsystem of blankName (saracardoso/Metabolic_Models), a genome-scale metabolic model of Homo sapiens: 57 reactions and 31 genes.

- acetoacetyl-CoA + acetyl-CoA + H2O => CoA + H+ + HMG-CoA in the cytosol. MAR01437 (EC 2.3.3.10), encoded by HMGCS1. PMID 7913309, 11087424, 11108725, 1358203, 7893153.
- (R)-5-diphosphomevalonate + ATP => ADP + CO2 + isopentenyl-pPP + Pi in the cytosol. MAR01451 (EC 4.1.1.33), encoded by MVD. PMID 8626466, 11108725, 12121718, 12520181, 12736493, 12913254, 14972328, 15467276, 17180682, 8626466, 9375384.
- dimethylallyl-PP + isopentenyl-pPP => geranyl-PP + PPi in the cytosol. MAR01457 (EC 2.5.1.1, 2.5.1.10, 2.5.1.29), encoded by GGPS1 or FDPS. PMID 10026212, 9741684, 16684881, 11108725, 12121718, 17180682, 7295734, 8119922, 8188698.
- geranyl-PP + isopentenyl-pPP => farnesyl-PP + PPi in the cytosol. MAR01460 (EC 2.5.1.1, 2.5.1.10, 2.5.1.29), encoded by GGPS1 or FDPS. PMID 10026212, 9741684, 16684881, 11108725, 12121718, 17180682, 7295734, 8119922, 8188698.
- H+ + NADH + O2 + provitamin D3 => 27alpha-hydroxy-7-dehydrocholesterol + H2O + NAD+ in the cytosol. MAR01531 (EC 1.14.13.15), encoded by CYP27A1. PMID 11254748, 12581873.
- H+ + NADPH + zymosterol => cholestenol + NADP+ in the cytosol. MAR01570 (EC 1.3.1.72), encoded by DHCR24. PMID 12162789, 9291139, 9638657. Closed in the default model.
- HMG-CoA => acetoacetate + acetyl-CoA in the mitochondria. MAR01577 (EC 4.1.3.4), encoded by HMGCL or HMGCLL1. PMID 8440722, 164460, 8440722. Closed in the default model.
- acetoacetate + ATP + CoA => acetoacetyl-CoA + AMP + PPi in the mitochondria. MAR01576 (EC 6.2.1.16), encoded by AACS. PMID 4073493.
- acetoacetyl-CoA + CoA <=> 2 acetyl-CoA in the peroxisome. MAR03105 (EC 2.3.1.9), encoded by ACAT2. PMID 10064897, 10806397, 1121274, 11330060, 15733928, 1679347, 16927236, 17236799, 1735445, 1979337, 3194209, 6131897, 6378901, 7911016, 8241273.
- 2 H+ + HMG-CoA + 2 NADPH => (R)-mevalonate + CoA + 2 NADP+ in the peroxisome. MAR04630 (EC 1.1.1.34), encoded by HMGCR. PMID 10698924, 11108725, 12454262, 3745272, 3883347.
- (R)-mevalonate + ATP => ADP + H+ + (R)-5-phosphomevalonate in the peroxisome. Mevalonate Kinase (ATP) (EC 2.7.1.36), encoded by MVK. PMID 11111079.
- ATP + (R)-5-phosphomevalonate => ADP + (R)-5-diphosphomevalonate in the peroxisome. Phosphomevalonate Kinase (EC 2.7.4.2), encoded by PMVK. PMID 11111079.
- ATP + (R)-5-diphosphomevalonate => ADP + CO2 + isopentenyl-pPP + Pi in the peroxisome. Diphosphomevalonate Decarboxylase (EC 4.1.1.33), encoded by MVD. PMID 8188698.
- isopentenyl-pPP + dimethylallyl-PP => PPi + geranyl-PP in the peroxisome. Dimethylallyltranstransferase (EC 2.5.1.1), encoded by FDPS. PMID 8188698.
- isopentenyl-pPP + geranyl-PP => PPi + farnesyl-PP in the peroxisome. Geranyltranstransferase (EC 2.5.1.10), encoded by FDPS. PMID 8188698.
- isopentenyl-pPP <=> dimethylallyl-PP in the peroxisome. Isopentenyl-Diphosphate D-Isomerase (EC 5.3.3.2), encoded by IDI1 or IDI2. PMID 11111079.
- HMG-CoA => acetyl-CoA + acetoacetate in the peroxisome. Hydroxymethylglutaryl Coenzyme A Lyase (EC 4.1.3.4), encoded by HMGCL. PMID 11111079. Closed in the default model.
- 2 H+ + lanosterol + 3 NADPH + 3 O2 => 4,4-dimethyl-5alpha-cholesta-8,14,24-trien-3beta-ol + formate + 4 H2O + 3 NADP+ in the cytosol. Cytochrome P450 Lanosterol 14-Alpha-Demethylase (NADP) (EC 1.14.14.1), encoded by CYP4F8. PMID 10405341.
- cholesterol + H+ + NADPH + O2 <=> H2O + NADP+ + 20-hydroxycholesterol in the mitochondria. Cholesterol Monooxygenase, no gene assigned. PMID 1525048.
- H+ + NADPH + 2 farnesyl-PP => NADP+ + 2 PPi + squalene in the endoplasmic reticulum. Squalene Synthase (EC 2.5.1.21), encoded by FDFT1. PMID 1318747.
- H+ + NADPH + O2 + squalene => H2O + NADP+ + squalene 2,3-oxide in the endoplasmic reticulum. Squalene Epoxidase, Endoplasmic Reticular (NADP) (EC 1.14.99.7), encoded by SQLE. PMID 1964954.
- squalene 2,3-oxide => lanosterol in the endoplasmic reticulum. Lanosterol Synthase (EC 5.4.99.7), encoded by LSS. PMID 17925399, 17925400, 18830876, 18830877.
- 2 H+ + 3 NADPH + 3 O2 + lanosterol => formate + 4 H2O + 3 NADP+ + 4,4-dimethyl-5alpha-cholesta-8,14,24-trien-3beta-ol in the endoplasmic reticulum. Lanosterol, NADPH:Oxygen Oxidoreductase (14-Methyl Cleaving) (EC 1.14.13.70), encoded by CYP51A1. PMID 11969204, 7946524.
- H+ + NADPH + 4,4-dimethyl-5alpha-cholesta-8,14,24-trien-3beta-ol => NADP+ + 14-demethyllanosterol in the endoplasmic reticulum. C-14 Sterol Reductase (EC 1.3.1.70), encoded by TM7SF2. PMID 16784888.
- 3 H+ + 3 NADPH + 3 O2 + 14-demethyllanosterol => 4 H2O + 3 NADP+ + 4alpha-carboxy-4beta-methyl-5alpha-cholesta-8,24-dien-3beta-ol in the endoplasmic reticulum. C-4 Sterol Methyl Oxidase (4, 4-Dimethylzymosterol) (EC 4.2.1.17), encoded by MSMO1. Closed in the default model.
- NADP+ + 4alpha-carboxy-4beta-methyl-5alpha-cholesta-8,24-dien-3beta-ol => CO2 + H+ + NADPH + 3-keto-4-methylzymosterol in the endoplasmic reticulum. C-3 Sterol Dehydrogenase (4-Methylzymosterol), encoded by NSDHL. PMID 10710235, 14506130.
- NADP+ + O2 + 3-keto-4-methylzymosterol => CO2 + H+ + NADPH + Zymosterol Intermediate 2 in the endoplasmic reticulum. C-4 Methyl Sterol Oxidase, encoded by NSDHL.
- H+ + NADPH + Zymosterol Intermediate 2 => NADP+ + zymosterol in the endoplasmic reticulum. C-3 Sterol Keto Reductase (Zymosterol) (EC 4.2.1.17), encoded by HSD17B4. PMID 12829805.
- zymosterol => 5alpha-cholesta-7,24-dien-3beta-ol in the endoplasmic reticulum. 3-Beta-Hydroxysteroid-Delta (8), Delta (7)-Isomerase (EC 5.3.3.5), encoded by EBP. PMID 10391219.
- H+ + NADPH + O2 + 5alpha-cholesta-7,24-dien-3beta-ol => 2 H2O + NADP+ + 7-dehydrodesmosterol in the endoplasmic reticulum. Lathosterol Oxidase (EC 1.3.3.2), encoded by SC5D. PMID 10344195.
- H+ + NADPH + 7-dehydrodesmosterol => NADP+ + desmosterol in the endoplasmic reticulum. 7-Dehydrocholesterol Reductase (EC 1.3.1.21), encoded by DHCR7. PMID 9465114.
- FADH2 + desmosterol => cholesterol + FAD in the endoplasmic reticulum. 24-Dehydrocholesterol Reductase [Precursor] (EC 2.3.1.42), encoded by DHCR24. PMID 17984220, 19520779, 19520780. Closed in the default model.
- H+ + NADPH + desmosterol => cholesterol + NADP+ in the endoplasmic reticulum. Desmosterol Reductase, encoded by DHCR24. PMID 17015489, 18216769, 6833883, 11229876.
- NADP+ + lathosterol <=> H+ + NADPH + 5alpha-cholesta-7,24-dien-3beta-ol in the endoplasmic reticulum. Lanosterol D24-Reductase (EC 1.3.1.72), encoded by DHCR24. PMID 7946524.
- H+ + NADPH + zymosterol => NADP+ + cholestenol in the endoplasmic reticulum. Delta24-Sterol Reductase (EC 1.3.1.72), encoded by DHCR24. PMID 12162789, 9291139, 9638657. Closed in the default model.
- cholestenol => lathosterol in the endoplasmic reticulum. 3-Beta-Hydroxysteroid-Delta (8), Delta (7)-Isomerase (EC 5.3.3.5), encoded by EBP. PMID 10391219.
- H+ + NADPH + O2 + lathosterol => 2 H2O + NADP+ + provitamin D3 in the endoplasmic reticulum. Lathosterol Oxidase (EC 1.3.3.2), encoded by SC5D or CYP7A1. PMID 10344195.
- H+ + NADPH + provitamin D3 => cholesterol + NADP+ in the endoplasmic reticulum. 7-Dehydrocholesterol Reductase (EC 1.3.1.21), encoded by DHCR7. PMID 15670717.
- lathosterol <=> cholestenol in the endoplasmic reticulum. 5Alpha-Cholest-7-En-3Beta-Ol Delta7-Delta8-Isomerase (EC 5.3.3.5), encoded by EBP. PMID 12133002, 4475632, 5810070.
- NAD+ + O2 + 3-keto-4-methylzymosterol => CO2 + H+ + NADH + Zymosterol Intermediate 2 in the endoplasmic reticulum. C-4 Methyl Sterol Oxidase, encoded by MSMO1 or NSDHL.
- 3 H+ + NADP+ + 3-keto-4-methylzymosterol <=> NADPH + 4alpha-methylzymosterol in the endoplasmic reticulum. Hydroxysteroid (17-Beta) Dehydrogenase 7 (EC 1.1.1.270), encoded by HSD17B7. PMID 10544267, 12732193, 12829805.
- 2 H2O + 4alpha-methylzymosterol => CO2 + 6 H+ + zymosterol in the endoplasmic reticulum. Biosynthesis of Steroids Enzyme Catalyzed, no gene assigned. PMID 11108725.
- NAD+ + 4alpha-carboxy-4beta-methyl-5alpha-cholesta-8,24-dien-3beta-ol => CO2 + H+ + NADH + 3-keto-4-methylzymosterol in the endoplasmic reticulum. C-3 Sterol Dehydrogenase (4-Methylzymosterol), encoded by NSDHL. PMID 12829805.
- NADP+ + 14-demethyllanosterol <=> H+ + NADPH + 4,4-dimethyl-5alpha-cholesta-8,14,24-trien-3beta-ol in the endoplasmic reticulum. 4, 4-Dimethyl-5A-Cholesta-8, 24-Dien-3B-Ol:NADP+ D14-Oxidoreductase (EC 1.3.1.70), encoded by TM7SF2. PMID 11969204, 7946524.
- H+ + NADPH + 2 O2 + 14-demethyllanosterol => 2 H2O + NADP+ + 4alpha-carboxy-4beta-methyl-5alpha-cholesta-8,24-dien-3beta-ol in the endoplasmic reticulum. Methylsterol Monooxygenase (EC 1.14.13.72), no gene assigned. PMID 14653780, 6299366, 7430141.
- H+ + NADPH + presqualene-PP <=> NADP+ + PPi + squalene in the endoplasmic reticulum. Presqualene Diphosphate:Farnesyl-Diphosphate Farnesyltransferase (EC 2.5.1.21), encoded by FDFT1. PMID 10449533, 1527001, 7864626, 8509416.
- 2 farnesyl-PP <=> PPi + presqualene-PP in the endoplasmic reticulum. Farnesyl-Diphosphate:Farnesyl-Diphosphate Farnesyltransferase (EC 2.5.1.21), encoded by FDFT1. PMID 11108725, 1527001, 17180682, 7864626, 8509416.
- 3 24,25-dihydrolanosterol + CO2 <=> 2 H2O + 3 4,4-Dimethylcholesta-8(9),14-Dien-3Beta-Ol + 4 One Carbon Unit in the cytosol. RE3180C, no gene assigned. PMID 11111101.
- H+ + NADPH + 4,4-Dimethylcholesta-8(9),14-Dien-3Beta-Ol <=> 4,4-dimethyl-5alpha-cholesta-8-en-3-beta-ol + NADP+ in the cytosol. Delta14-Sterol Reductase (EC 1.3.1.70), encoded by TM7SF2. PMID 11111101.
- CO2 + 3 lanosterol => 3 4,4-dimethyl-5alpha-cholesta-8,14,24-trien-3beta-ol + 2 H2O + 4 One Carbon Unit in the cytosol. RE3181C, no gene assigned. PMID 11111101.
- H2O + 1-Gamma-Linolenoyl-Cholesterol, Cholesterol-Ester (18:3, Delta 6, 9, 12) => cholesterol + gamma-linolenate + H+ in the lysosome. Hydrolysis of 1-Gamma-Linolenoyl-Cholesterol, Cholesterol-Ester (18:3, Delta 6, 9, 12) (EC 3.1.1.13), encoded by LIPA or CEL. PMID 377822.
- H2O + 1-Linoleoyl-Cholesterol, Cholesterol-Ester (18:2, Delta 9, 12) => cholesterol + H+ + linoleate in the lysosome. Hydrolysis of 1-Linoleoyl-Cholesterol, Cholesterol-Ester (18:2, Delta 9, 12) (EC 3.1.1.13), encoded by LIPA or CEL. PMID 377822.
- H2O + 1-Vaccenoyl-Cholesterol, Cholesterol-Ester (18:1, Delta 11) => cholesterol + cis-vaccenic acid + H+ in the lysosome. Hydrolysis of 1-Vaccenoyl-Cholesterol, Cholesterol-Ester (18:1, Delta 11) (EC 3.1.1.13), encoded by LIPA or CEL. PMID 377822.
- H2O + 1-Timnodnoyl-Cholesterol, Cholesterol-Ester (20:5, Delta 5,8,11,14,17) => cholesterol + EPA + H+ in the lysosome. Hydrolysis of 1-Timnodnoyl-Cholesterol, Cholesterol-Ester (20:5, Delta 5, 8, 11, 14, 17) (EC 3.1.1.13), encoded by LIPA or CEL. PMID 377822.
- H2O + Cholesteryl Arachidonate, Cholesterol-Ester (20:4, Delta 5,8,11,14) => arachidonate + cholesterol + H+ in the lysosome. Hydrolysis of Cholesteryl Arachidonate, Cholesterol-Ester (20:4, Delta 5, 8, 11, 14) (EC 3.1.1.13), encoded by LIPA or CEL. PMID 377822.
- H2O + Cholesteryl Docosahexanoate, Cholesterol-Ester (22:6, Delta 4,7,10,13,16,19) => cholesterol + DHA + H+ in the lysosome. Hydrolysis of Cholesteryl Docosahexanoate, Cholesterol-Ester (22:6, Delta 4, 7, 10, 13, 16, 19) (EC 3.1.1.13), encoded by LIPA or CEL. PMID 377822.
- (R)-mevalonate + H+ => H2O + Mevalonate-Lactone in the cytosol. Formation of Mevalonate-Lactone, no gene assigned. PMID 11522061. Closed in the default model.

Subsystem: Cholesterol metabolism